One subsystem of Path2Models BMID000000141351, a genome-scale metabolic model of Aspergillus niger (strain CBS 513.88 / FGSC A1513): 1 reaction and 1 gene.
The model assigns no subsystems; reactions are grouped by the KEGG pathway of their KEGG reaction, so a group may be only a fragment of its pathway. Arrows are two-way because the pipeline did not curate directions.

reaction | equation | compartment | EC | gene rule | PMID
R06883 | H2O + 1,2-bis(4-hydroxyphenyl)propan-2-ol + NAD(+) <=> H(+) + NADH(2-) + bisphenol A + dioxygen | intracellular | 1.14.-.- | ANI_1_2128184 | -

Subsystem: Bisphenol degradation